A KEGG organism pathway
Organism: Nocardioides aquaticus (Prokaryotes > Bacteria > Actinomycetota > Nocardioides)
Derived from the reference map by orthology, which does not show that the pathway is active here.

Reaction sequence 1:
1) Pyruvate => (S)-2-Acetolactate. (S)-2-Acetolactate + CO2 <=> 2 Pyruvate (R00226, EC 2.2.1.6). Catalysed by acetolactate synthase I/II/III large subunit: ilvB1 (ENKNEFLB_01287); acetolactate synthase I/III small subunit: ilvH (ENKNEFLB_01288).
2) (S)-2-Acetolactate <=> 3-Hydroxy-3-methyl-2-oxobutanoic acid (R05071, EC 1.1.1.86). Catalysed by ketol-acid reductoisomerase: ilvC (ENKNEFLB_01289).
3) 3-Hydroxy-3-methyl-2-oxobutanoic acid => (R)-2,3-Dihydroxy-3-methylbutanoate. (R)-2,3-Dihydroxy-3-methylbutanoate + NADP+ <=> 3-Hydroxy-3-methyl-2-oxobutanoic acid + NADPH + H+ (R04440, EC 1.1.1.86). Catalysed by ketol-acid reductoisomerase: ilvC.
* Alternative to steps 2-3: (S)-2-Acetolactate => (R)-2,3-Dihydroxy-3-methylbutanoate. (R)-2,3-Dihydroxy-3-methylbutanoate + NADP+ <=> (S)-2-Acetolactate + NADPH + H+ (R04439, EC 1.1.1.86). Catalysed by ketol-acid reductoisomerase: ilvC.
4) (R)-2,3-Dihydroxy-3-methylbutanoate => 3-Methyl-2-oxobutanoic acid. (R)-2,3-Dihydroxy-3-methylbutanoate <=> 3-Methyl-2-oxobutanoic acid + H2O (R04441, EC 4.2.1.9). Catalysed by dihydroxy-acid dehydratase: ilvD_1 (ENKNEFLB_01280).
5) 3-Methyl-2-oxobutanoic acid <=> L-Valine. L-Valine + 2-Oxoglutarate <=> 3-Methyl-2-oxobutanoic acid + L-Glutamate (R01214, EC 2.6.1.42). Catalysed by branched-chain amino acid aminotransferase: ilvE_1 (ENKNEFLB_01128), ilvE_2 (ENKNEFLB_01302), dat (ENKNEFLB_02843).
6) New starting compound: 2-Oxobutanoate => (S)-2-Aceto-2-hydroxybutanoate. Pyruvate + 2-Oxobutanoate <=> (S)-2-Aceto-2-hydroxybutanoate + CO2 (R08648, EC 2.2.1.6). Catalysed by acetolactate synthase I/II/III large subunit: ilvB1; acetolactate synthase I/III small subunit: ilvH.
7) (S)-2-Aceto-2-hydroxybutanoate <=> (R)-3-Hydroxy-3-methyl-2-oxopentanoate (R05069, EC 1.1.1.86). Catalysed by ketol-acid reductoisomerase: ilvC.
8) (R)-3-Hydroxy-3-methyl-2-oxopentanoate => (R)-2,3-Dihydroxy-3-methylpentanoate. (R)-2,3-Dihydroxy-3-methylpentanoate + NADP+ <=> (R)-3-Hydroxy-3-methyl-2-oxopentanoate + NADPH + H+ (R05068, EC 1.1.1.86). Catalysed by ketol-acid reductoisomerase: ilvC.
9) (R)-2,3-Dihydroxy-3-methylpentanoate => (S)-3-Methyl-2-oxopentanoic acid. (R)-2,3-Dihydroxy-3-methylpentanoate <=> (S)-3-Methyl-2-oxopentanoic acid + H2O (R05070, EC 4.2.1.9). Catalysed by dihydroxy-acid dehydratase: ilvD_1.
10) (S)-3-Methyl-2-oxopentanoic acid <=> L-Isoleucine. L-Isoleucine + 2-Oxoglutarate <=> (S)-3-Methyl-2-oxopentanoic acid + L-Glutamate (R02199, EC 2.6.1.42). Catalysed by branched-chain amino acid aminotransferase: ilvE_1, ilvE_2, dat.

Reaction sequence 2:
1) Oxaloacetate + Acetyl-CoA => Citrate. Citrate + CoA <=> Acetyl-CoA + H2O + Oxaloacetate (R00351, EC 2.3.3.1). Catalysed by citrate synthase: aarA (ENKNEFLB_01100), citA (ENKNEFLB_04041).
2) Citrate => Isocitrate. Citrate <=> cis-Aconitate + H2O (R01325, EC 4.2.1.3). Catalysed by aconitate hydratase: acnA (ENKNEFLB_02580). Then: Isocitrate <=> cis-Aconitate + H2O (R01900, EC 4.2.1.3). Catalysed by aconitate hydratase: acnA. Alternatively: Citrate <=> Isocitrate (R01324, EC 4.2.1.3). Catalysed by aconitate hydratase: acnA.
3) Isocitrate => 2-Oxoglutarate. Isocitrate + NADP+ <=> Oxalosuccinate + NADPH + H+ (R01899, EC 1.1.1.42). Catalysed by isocitrate dehydrogenase: icd (ENKNEFLB_01184). Then: Oxalosuccinate <=> 2-Oxoglutarate + CO2 (R00268, EC 1.1.1.42). Catalysed by isocitrate dehydrogenase: icd. Alternatively: Isocitrate + NADP+ <=> 2-Oxoglutarate + CO2 + NADPH + H+ (R00267, EC 1.1.1.42). Catalysed by isocitrate dehydrogenase: icd.

Reaction sequence 3:
1) L-Glutamate => N-Acetyl-L-glutamate. Acetyl-CoA + L-Glutamate <=> CoA + N-Acetyl-L-glutamate (R00259, EC 2.3.1.1). Catalysed by glutamate N-acetyltransferase / amino-acid N-acetyltransferase: argJ (ENKNEFLB_02702); N-acetylglutamate synthase: rimI_5 (ENKNEFLB_03668).
2) N-Acetyl-L-glutamate => N-Acetyl-L-glutamate 5-phosphate. ATP + N-Acetyl-L-glutamate <=> ADP + N-Acetyl-L-glutamate 5-phosphate (R02649, EC 2.7.2.8). Catalysed by acetylglutamate kinase: argB (ENKNEFLB_02701).
3) N-Acetyl-L-glutamate 5-phosphate => N-Acetyl-L-glutamate 5-semialdehyde. N-Acetyl-L-glutamate 5-semialdehyde + Orthophosphate + NADP+ <=> N-Acetyl-L-glutamate 5-phosphate + NADPH + H+ (R03443, EC 1.2.1.38). Catalysed by N-acetyl-gamma-glutamyl-phosphate reductase: argC_2 (ENKNEFLB_02704).
4) N-Acetyl-L-glutamate 5-semialdehyde => N-Acetylornithine. N-Acetylornithine + 2-Oxoglutarate <=> N-Acetyl-L-glutamate 5-semialdehyde + L-Glutamate (R02283, EC 2.6.1.11). Catalysed by acetylornithine/N-succinyldiaminopimelate aminotransferase: argD (ENKNEFLB_02700).
5) N-Acetylornithine => L-Ornithine. N-Acetylornithine + L-Glutamate <=> L-Ornithine + N-Acetyl-L-glutamate (R02282, EC 2.3.1.35). Catalysed by glutamate N-acetyltransferase / amino-acid N-acetyltransferase: argJ.

Reaction sequence 4:
1) 3-Methyl-2-oxobutanoic acid + Acetyl-CoA => alpha-Isopropylmalate. alpha-Isopropylmalate + CoA <=> Acetyl-CoA + 3-Methyl-2-oxobutanoic acid + H2O (R01213, EC 2.3.3.13). Catalysed by 2-isopropylmalate synthase: cimA (ENKNEFLB_01306), leuA (ENKNEFLB_02000).
2) alpha-Isopropylmalate => (2R,3S)-3-Isopropylmalate. alpha-Isopropylmalate <=> 2-Isopropylmaleate + H2O (R03968, EC 4.2.1.33). Catalysed by 3-isopropylmalate/(R)-2-methylmalate dehydratase large subunit: leuC (ENKNEFLB_01342); 3-isopropylmalate/(R)-2-methylmalate dehydratase small subunit: leuD (ENKNEFLB_01343). Then: (2R,3S)-3-Isopropylmalate <=> 2-Isopropylmaleate + H2O (R04001, EC 4.2.1.33). Catalysed by 3-isopropylmalate/(R)-2-methylmalate dehydratase large subunit: leuC; 3-isopropylmalate/(R)-2-methylmalate dehydratase small subunit: leuD.
3) (2R,3S)-3-Isopropylmalate => 4-Methyl-2-oxopentanoate. (2R,3S)-3-Isopropylmalate + NAD+ <=> (2S)-2-Isopropyl-3-oxosuccinate + NADH + H+ (R04426, EC 1.1.1.85). Catalysed by 3-isopropylmalate dehydrogenase: leuB (ENKNEFLB_01301). Then: 4-Methyl-2-oxopentanoate + CO2 <=> (2S)-2-Isopropyl-3-oxosuccinate (R01652). Non-enzymatic.

Reaction sequence 5 (genes listed for only part of it):
1) Pyruvate => (R)-2-Methylmalate. Reaction R07399. No gene is listed for this step.
2) (R)-2-Methylmalate => 2-Methylmaleate. (R)-2-Methylmalate <=> 2-Methylmaleate + H2O (R03896, EC 4.2.1.35). Catalysed by 3-isopropylmalate/(R)-2-methylmalate dehydratase large subunit: leuC; 3-isopropylmalate/(R)-2-methylmalate dehydratase small subunit: leuD.
3) 2-Methylmaleate => D-erythro-3-Methylmalate. 2-Methylmaleate + H2O <=> D-erythro-3-Methylmalate (R03898, EC 4.2.1.35). Catalysed by 3-isopropylmalate/(R)-2-methylmalate dehydratase large subunit: leuC; 3-isopropylmalate/(R)-2-methylmalate dehydratase small subunit: leuD.
4) D-erythro-3-Methylmalate => 2-Oxobutanoate. 2-Oxobutanoate + CO2 + NADH + H+ <=> D-erythro-3-Methylmalate + NAD+ (R00994, EC 1.1.1.85). Catalysed by 3-isopropylmalate dehydrogenase: leuB.

Further reactions:
* L-Aspartate => 4-Phospho-L-aspartate. ATP + L-Aspartate <=> ADP + 4-Phospho-L-aspartate (R00480, EC 2.7.2.4). Catalysed by aspartate kinase: ask (ENKNEFLB_00375).
* 4-Phospho-L-aspartate => L-Aspartate 4-semialdehyde. L-Aspartate 4-semialdehyde + Orthophosphate + NADP+ <=> 4-Phospho-L-aspartate + NADPH + H+ (R02291, EC 1.2.1.11). Catalysed by aspartate-semialdehyde dehydrogenase: asd (ENKNEFLB_00376).
* 2-Oxoglutarate <=> L-Glutamate. L-Alanine + 2-Oxoglutarate <=> Pyruvate + L-Glutamate (R00258, EC 2.6.1.2). Catalysed by alanine-synthesizing transaminase: aspC (ENKNEFLB_04480).
* Links 2-Oxoglutarate + L-Phenylalanine and L-Glutamate + Phenylpyruvate. L-Phenylalanine + 2-Oxoglutarate <=> Phenylpyruvate + L-Glutamate (R00694, EC 2.6.1.1). Catalysed by aspartate aminotransferase: ENKNEFLB_04081.
* Links 2-Oxoglutarate + L-Tyrosine and L-Glutamate + 3-(4-Hydroxyphenyl)pyruvate. L-Tyrosine + 2-Oxoglutarate <=> 3-(4-Hydroxyphenyl)pyruvate + L-Glutamate (R00734, EC 2.6.1.1). Catalysed by aspartate aminotransferase: ENKNEFLB_04081.
* 2-Oxoglutarate => Succinyl-CoA. 2 Reduced ferredoxin + Succinyl-CoA + CO2 + 2 H+ <=> 2 Oxidized ferredoxin + 2-Oxoglutarate + CoA (R01197, EC 1.2.7.11, 1.2.7.3). Catalysed by 2-oxoglutarate/2-oxoacid ferredoxin oxidoreductase subunit alpha: korA (ENKNEFLB_04109); 2-oxoglutarate/2-oxoacid ferredoxin oxidoreductase subunit beta: korB (ENKNEFLB_04110).
* 2-Oxoglutarate => Succinyl-CoA. 2-Oxoglutarate + CoA + NAD+ <=> Succinyl-CoA + CO2 + NADH + H+ (R08549, EC 1.2.1.105). Catalysed by dihydrolipoyl dehydrogenase: lpdC (ENKNEFLB_01225), pdhD (ENKNEFLB_02973); multifunctional 2-oxoglutarate metabolism enzyme: kgd (ENKNEFLB_01828).
* 2-Oxoadipate => Glutaryl-CoA. 2-Oxoadipate + CoA + NAD+ <=> Glutaryl-CoA + CO2 + NADH + H+ (R01933, EC 1.2.1.-). Catalysed by dihydrolipoyl dehydrogenase: lpdC, pdhD.
* Pyruvate => Acetyl-CoA. Pyruvate + CoA + NAD+ <=> Acetyl-CoA + CO2 + NADH + H+ (R00209, EC 1.2.1.104). Catalysed by pyruvate dehydrogenase E1 component: aceE (ENKNEFLB_02674); dihydrolipoyl dehydrogenase: lpdC, pdhD; pyruvate dehydrogenase E2 component (dihydrolipoyllysine-residue acetyltransferase): aceF (ENKNEFLB_02974).
* Pyruvate => Acetyl-CoA. 2 Reduced ferredoxin + Acetyl-CoA + CO2 + 2 H+ <=> 2 Oxidized ferredoxin + Pyruvate + CoA (R01196, EC 1.2.7.11). Catalysed by 2-oxoglutarate/2-oxoacid ferredoxin oxidoreductase subunit alpha: korA; 2-oxoglutarate/2-oxoacid ferredoxin oxidoreductase subunit beta: korB.
* 3-Methyl-2-oxobutanoic acid => 2-Methylpropanoyl-CoA. 3-Methyl-2-oxobutanoic acid + CoA + NAD+ <=> 2-Methylpropanoyl-CoA + CO2 + NADH + H+ (R01210, EC 1.2.1.25). Catalysed by 2-oxoisovalerate dehydrogenase E1 component subunit alpha: bkdA (ENKNEFLB_04304); 2-oxoisovalerate dehydrogenase E1 component subunit beta: bkdB (ENKNEFLB_04303); dihydrolipoyl dehydrogenase: lpdC, pdhD; 2-oxoisovalerate dehydrogenase E2 component (dihydrolipoyl transacylase): pdhC (ENKNEFLB_04302).
* 2-Oxobutanoate <=> (S)-2-Aminobutanoate. (S)-2-Aminobutanoate + 2-Oxoglutarate <=> 2-Oxobutanoate + L-Glutamate (R10991, EC 2.6.1.42). Catalysed by branched-chain amino acid aminotransferase: ilvE_1, ilvE_2, dat.
* (S)-3-Methyl-2-oxopentanoic acid => (S)-2-Methylbutanoyl-CoA. (S)-3-Methyl-2-oxopentanoic acid + CoA + NAD+ <=> (S)-2-Methylbutanoyl-CoA + CO2 + NADH + H+ (R03171, EC 1.2.1.25). Catalysed by 2-oxoisovalerate dehydrogenase E1 component subunit alpha: bkdA; 2-oxoisovalerate dehydrogenase E1 component subunit beta: bkdB; dihydrolipoyl dehydrogenase: lpdC, pdhD; 2-oxoisovalerate dehydrogenase E2 component (dihydrolipoyl transacylase): pdhC.
* Oxaloacetate <=> L-Aspartate. L-Aspartate + 2-Oxoglutarate <=> Oxaloacetate + L-Glutamate (R00355, EC 2.6.1.1). Catalysed by aspartate aminotransferase: ENKNEFLB_04081.
* alpha-Isopropylmalate => (2R,3S)-3-Isopropylmalate. (2R,3S)-3-Isopropylmalate <=> alpha-Isopropylmalate (R10170, EC 4.2.1.33). Catalysed by 3-isopropylmalate/(R)-2-methylmalate dehydratase large subunit: leuC; 3-isopropylmalate/(R)-2-methylmalate dehydratase small subunit: leuD.
* (2R,3S)-3-Isopropylmalate => 4-Methyl-2-oxopentanoate. (2R,3S)-3-Isopropylmalate + NAD+ <=> 4-Methyl-2-oxopentanoate + CO2 + NADH + H+ (R10052, EC 1.1.1.85). Catalysed by 3-isopropylmalate dehydrogenase: leuB.
* 4-Methyl-2-oxopentanoate <=> L-Leucine. L-Leucine + 2-Oxoglutarate <=> 4-Methyl-2-oxopentanoate + L-Glutamate (R01090, EC 2.6.1.42). Catalysed by branched-chain amino acid aminotransferase: ilvE_1, ilvE_2, dat.
* 4-Methyl-2-oxopentanoate => 3-Methylbutanoyl-CoA. 4-Methyl-2-oxopentanoate + CoA + NAD+ <=> 3-Methylbutanoyl-CoA + CO2 + NADH + H+ (R01651, EC 1.2.1.25). Catalysed by 2-oxoisovalerate dehydrogenase E1 component subunit alpha: bkdA; 2-oxoisovalerate dehydrogenase E1 component subunit beta: bkdB; dihydrolipoyl dehydrogenase: lpdC, pdhD; 2-oxoisovalerate dehydrogenase E2 component (dihydrolipoyl transacylase): pdhC.
* L-Alanine <=> Pyruvate. L-Alanine + Glyoxylate <=> Pyruvate + Glycine (R00369, EC 2.6.1.44). Catalysed by alanine-glyoxylate transaminase / serine-glyoxylate transaminase / serine-pyruvate transaminase: sgaA (ENKNEFLB_00245).
* 2-(2'-Methylthio)ethylmalic acid <=> 3-(2'-Methylthio)ethylmalic acid (R08620, EC 4.2.1.170). Catalysed by 3-isopropylmalate/(R)-2-methylmalate dehydratase large subunit: leuC.
* Links 2-Oxo-5-methylthiopentanoic acid and Homomethionine. 2-Oxo-5-methylthiopentanoic acid + L-Amino acid <=> Homomethionine + 2-Oxo acid (R08622, EC 2.6.1.-). Catalysed by branched-chain amino acid aminotransferase: ilvE_1, ilvE_2, dat.
* 2-(3'-Methylthio)propylmalic acid <=> 3-(3'-Methylthio)propylmalic acid (R08624, EC 4.2.1.170). Catalysed by 3-isopropylmalate/(R)-2-methylmalate dehydratase large subunit: leuC.
* Links 2-Oxo-6-methylthiohexanoic acid and Dihomomethionine. 2-Oxo-6-methylthiohexanoic acid + L-Amino acid <=> Dihomomethionine + 2-Oxo acid (R08626, EC 2.6.1.-). Catalysed by branched-chain amino acid aminotransferase: ilvE_1, ilvE_2, dat.
* 2-(4'-Methylthio)butylmalic acid <=> 3-(4'-Methylthio)butylmalic acid (R08628, EC 4.2.1.170). Catalysed by 3-isopropylmalate/(R)-2-methylmalate dehydratase large subunit: leuC.
* 2-(5'-Methylthio)pentylmalic acid <=> 3-(5'-Methylthio)pentylmalic acid (R08634, EC 4.2.1.170). Catalysed by 3-isopropylmalate/(R)-2-methylmalate dehydratase large subunit: leuC.
* 2-(6'-Methylthio)hexylmalic acid <=> 3-(6'-Methylthio)hexylmalic acid (R08641, EC 4.2.1.170). Catalysed by 3-isopropylmalate/(R)-2-methylmalate dehydratase large subunit: leuC.
* 2-(7'-Methylthio)heptylmalic acid <=> 3-(7'-Methylthio)heptylmalic acid (R08645, EC 4.2.1.170). Catalysed by 3-isopropylmalate/(R)-2-methylmalate dehydratase large subunit: leuC.

Name of this pathway: 2-Oxocarboxylic acid metabolism - Nocardioides aquaticus
KEGG pathway naqu01210
Class: Pathway map

2-Oxocarboxylic acids, also called 2-oxo acids and alpha-keto acids, are the most elementary set of metabolites that includes pyruvate (2-oxopropanoate), 2-oxobutanoate, oxaloacetate (2-oxosuccinate) and 2-oxoglutarate. This diagram illustrates the architecture of chain extension and modification reaction modules for 2-oxocarboxylic acids. The chain extension module RM001 is a tricarboxylic pathway where acetyl-CoA derived carbon is used to extend the chain length by one. The chain modification modules RM002 (including RM032) and RM033, together with a reductive amination step (RC00006 or RC00036), generate basic and branched-chain amino acids, respectively. The modification module RM030 is used in the biosynthesis of glucosinolates, a class of plant secondary metabolites, for conversion to oxime followed by addition of thio-glucose moiety. Furthermore, the chain extension from 2-oxoadipate to 2-oxosuberate is followed by coenzyme B biosynthesis in methonogenic archaea.

Modules complete in this genome:
* Valine/isoleucine biosynthesis, pyruvate => valine / 2-oxobutanoate => isoleucine (M00019)
* Ornithine biosynthesis, glutamate => ornithine (M00028)
* Citrate cycle, first carbon oxidation, oxaloacetate => 2-oxoglutarate (M00010)
* Citrate cycle, second carbon oxidation, 2-oxoglutarate => oxaloacetate (M00011)
* Leucine biosynthesis, 2-oxoisovalerate => 2-oxoisocaproate (M00432)
* Pyruvate oxidation, pyruvate => acetyl-CoA (M00307)
